# Mismatch repair - Brucella suis bv. 1
KEGG pathway bsf03430
Organism: Brucella suis bv. 1 (Prokaryotes > Bacteria > Alphaproteobacteria > Brucella)
Projected from a reference pathway through KEGG orthologs, so not all of it need apply to this organism.
Class: Genetic Information Processing > Replication and repair

Genes
  BSS2_I0144: mutS [K03555]
  mutL (BSS2_II0206): DNA mismatch repair protein [K03572]
  BSS2_I1373: DNA helicase II [K03657; EC 5.6.2.4]
  xseA (BSS2_II0727): xseA [K03601; EC 3.1.11.6]
  xseB (BSS2_I0421): xseB [K03602; EC 3.1.11.6]
  recJ (BSS2_I1237): single-stranded-DNA-specific exonuclease RecJ [K07462; EC 3.1.-.-]
  BSS2_I1071: single-stranded DNA-binding protein family [K03111]
  dnaE (BSS2_I0807): dnaE [K02337; EC 2.7.7.7]
  dnaN (BSS2_I0002): DNA polymerase III subunit beta [K02338; EC 2.7.7.7]
  dnaX (BSS2_I0033): dnaX [K02343; EC 2.7.7.7]
  holA (BSS2_I1991): holA [K02340; EC 2.7.7.7]
  BSS2_I0967: DNA polymerase III subunit delta' [K02341; EC 2.7.7.7]
  dnaQ (BSS2_I2005): dnaQ [K02342; EC 2.7.7.7]
  BSS2_II0597: exonuclease [K02342; EC 2.7.7.7]
  BSS2_II0955: DNA polymerase III subunit epsilon [K02342; EC 2.7.7.7]
  BSS2_I0672: DNA polymerase III subunit chi [K02339; EC 2.7.7.7]
  ligA (BSS2_I1380): DNA ligase, NAD-dependent [K01972; EC 6.5.1.2]
